# Methane metabolism - Rhodococcus sp. ZPP
KEGG pathway rhzp00680
Organism: Rhodococcus sp. ZPP (Prokaryotes > Bacteria > Actinomycetota > Rhodococcus)
Genes are placed on KEGG's reference pathway by orthology. The organism may not use every step.
Only part of this genome's gene assignments is listed here.
Class: Metabolism > Energy metabolism

Reactions:
  2-Phospho-D-glycerate <=> Phosphoenolpyruvate. 2-Phospho-D-glycerate <=> Phosphoenolpyruvate + H2O (R00658, EC 4.2.1.11). Catalysed by enolase 1/2/3: eno (HYG77_24365).
  Phosphoenolpyruvate => Oxaloacetate. Orthophosphate + Oxaloacetate <=> H2O + Phosphoenolpyruvate + CO2 (R00345, EC 4.1.1.31). Catalysed by phosphoenolpyruvate carboxylase: ppc (HYG77_30825).
  Acetyl phosphate <=> Acetyl-CoA. Acetyl-CoA + Orthophosphate <=> CoA + Acetyl phosphate (R00230, EC 2.3.1.8). Catalysed by phosphate acetyltransferase: pta (HYG77_08680).
  Glycerone phosphate <=> D-Fructose 1,6-bisphosphate. D-Fructose 1,6-bisphosphate <=> Glycerone phosphate + D-Glyceraldehyde 3-phosphate (R01068, EC 4.1.2.13). Catalysed by fructose-bisphosphate aldolase, class II: fbaA (HYG77_22980).
  D-Fructose 1,6-bisphosphate => D-Fructose 6-phosphate. D-Fructose 1,6-bisphosphate + H2O <=> D-Fructose 6-phosphate + Orthophosphate (R00762, EC 3.1.3.11). Catalysed by fructose-1,6-bisphosphatase II: glpX (HYG77_24565), glpX (HYG77_31760).
  Formaldehyde => Formate. Formaldehyde + NAD+ + H2O <=> Formate + NADH + H+ (R00604, EC 1.2.1.46). Catalysed by glutathione-independent formaldehyde dehydrogenase: fdhA (HYG77_21245).
